One subsystem of iCHO2101 (LewisLabUCSD/iCHO3K), a genome-scale metabolic model of an organism or community that the file does not name: 1471 reactions and 227 genes (part 5 of 9).

reaction | equation | compartment | EC | gene rule | PMID
Y+LAT2 Utilized transport | Sodium (1+) [extracellular space] + Glycine [cytosol] + L-methionine [extracellular space] -> L-methionine [cytosol] + Sodium (1+) [cytosol] + Glycine [extracellular space] | several | - | 100760403 and 100689315 | -
Y+LAT2 Utilized transport | Sodium (1+) [extracellular space] + L-serine [cytosol] + Glycine [extracellular space] -> Sodium (1+) [cytosol] + L-serine [extracellular space] + Glycine [cytosol] | several | - | 100760403 and 100689315 | -
Y+LAT2 Utilized transport | Sodium (1+) [extracellular space] + Glycine [cytosol] + L-tryptophan [extracellular space] -> Sodium (1+) [cytosol] + Glycine [extracellular space] + L-tryptophan [cytosol] | several | - | 100760403 and 100689315 | -
Y+LAT2 Utilized transport | L-methionine [cytosol] + Sodium (1+) [extracellular space] + Glycine [extracellular space] -> Sodium (1+) [cytosol] + Glycine [cytosol] + L-methionine [extracellular space] | several | - | 100760403 and 100689315 | -
Y+LAT2 Utilized transport | Sodium (1+) [extracellular space] + L-phenylalanine [extracellular space] + Glycine [cytosol] -> L-phenylalanine [cytosol] + Sodium (1+) [cytosol] + Glycine [extracellular space] | several | - | 100760403 and 100689315 | -
Y+LAT2 Utilized transport | Sodium (1+) [extracellular space] + Glycine [extracellular space] + L-tryptophan [cytosol] -> Sodium (1+) [cytosol] + Glycine [cytosol] + L-tryptophan [extracellular space] | several | - | 100760403 and 100689315 | -
Y+LAT2 Utilized transport | Sodium (1+) [extracellular space] + Glycine [cytosol] + L-tyrosine [extracellular space] -> Sodium (1+) [cytosol] + Glycine [extracellular space] + L-tyrosine [cytosol] | several | - | 100760403 and 100689315 | -
Y+LAT2 Utilized transport | L-phenylalanine [cytosol] + Sodium (1+) [extracellular space] + Glycine [extracellular space] -> Sodium (1+) [cytosol] + L-phenylalanine [extracellular space] + Glycine [cytosol] | several | - | 100760403 and 100689315 | -
Y+LAT2 Utilized transport | Sodium (1+) [extracellular space] + Glycine [cytosol] + L-leucine [extracellular space] -> Sodium (1+) [cytosol] + Glycine [extracellular space] + L-leucine [cytosol] | several | - | 100760403 and 100689315 | -
Y+LAT2 Utilized transport | Sodium (1+) [extracellular space] + Glycine [extracellular space] + L-tyrosine [cytosol] -> Sodium (1+) [cytosol] + Glycine [cytosol] + L-tyrosine [extracellular space] | several | - | 100760403 and 100689315 | -
Y+LAT2 Utilized transport | Sodium (1+) [extracellular space] + L-proline [extracellular space] + Glycine [cytosol] -> L-proline [cytosol] + Sodium (1+) [cytosol] + Glycine [extracellular space] | several | - | 100760403 and 100689315 | -
Y+LAT2 Utilized transport | Sodium (1+) [extracellular space] + Glycine [extracellular space] + L-leucine [cytosol] -> Sodium (1+) [cytosol] + Glycine [cytosol] + L-leucine [extracellular space] | several | - | 100760403 and 100689315 | -
Y+LAT2 Utilized transport | Sodium (1+) [extracellular space] + Glycine [cytosol] + L-valine [extracellular space] -> Sodium (1+) [cytosol] + Glycine [extracellular space] + L-valine [cytosol] | several | - | 100760403 and 100689315 | -
Y+LAT2 Utilized transport | L-proline [cytosol] + Sodium (1+) [extracellular space] + Glycine [extracellular space] -> Sodium (1+) [cytosol] + L-proline [extracellular space] + Glycine [cytosol] | several | - | 100760403 and 100689315 | -
Y+LAT2 Utilized transport | Sodium (1+) [extracellular space] + L-threonine [extracellular space] + Glycine [cytosol] -> Sodium (1+) [cytosol] + L-threonine [cytosol] + Glycine [extracellular space] | several | - | 100760403 and 100689315 | -
Y+LAT2 Utilized transport | Sodium (1+) [extracellular space] + Glycine [extracellular space] + L-valine [cytosol] -> Sodium (1+) [cytosol] + Glycine [cytosol] + L-valine [extracellular space] | several | - | 100760403 and 100689315 | -
Y+LAT2 Utilized transport | Sodium (1+) [extracellular space] + Glycine [cytosol] + L-homoserine [extracellular space] -> Sodium (1+) [cytosol] + Glycine [extracellular space] + L-homoserine [cytosol] | several | - | 100760403 and 100689315 | -
Y+LAT2 Utilized transport | Sodium (1+) [extracellular space] + L-threonine [cytosol] + Glycine [extracellular space] -> Sodium (1+) [cytosol] + L-threonine [extracellular space] + Glycine [cytosol] | several | - | 100760403 and 100689315 | -
Y+LAT2 Utilized transport | Sodium (1+) [extracellular space] + Glycine [cytosol] + L-isoleucine [extracellular space] -> Sodium (1+) [cytosol] + Glycine [extracellular space] + L-isoleucine [cytosol] | several | - | 100760403 and 100689315 | -
Y+LAT2 Utilized transport | Sodium (1+) [extracellular space] + Glycine [extracellular space] + L-homoserine [cytosol] -> Sodium (1+) [cytosol] + Glycine [cytosol] + L-homoserine [extracellular space] | several | - | 100760403 and 100689315 | -
Amino Acid-Polyamine-Organocation (APC) TCDB:2.A.3.8.15 | Glycine [cytosol] + L-lysinium(1+) [extracellular space] -> Glycine [extracellular space] + L-lysinium(1+) [cytosol] | several | - | 100760403 and 100689315 | -
Y+LAT2 Utilized transport | Sodium (1+) [extracellular space] + Glycine [extracellular space] + L-isoleucine [cytosol] -> Sodium (1+) [cytosol] + Glycine [cytosol] + L-isoleucine [extracellular space] | several | - | 100760403 and 100689315 | -
Amino Acid-Polyamine-Organocation (APC) TCDB:2.A.3.8.15 | Glycine [cytosol] + Ornithine [extracellular space] -> Glycine [extracellular space] + Ornithine [cytosol] | several | - | 100760403 and 100689315 | -
Y+LAT2 Utilized transport | Sodium (1+) [extracellular space] + Glycine [extracellular space] + L-lysinium(1+) [cytosol] -> Sodium (1+) [cytosol] + Glycine [cytosol] + L-lysinium(1+) [extracellular space] | several | - | 100760403 and 100689315 | -
Amino Acid-Polyamine-Organocation (APC) TCDB:2.A.3.8.15 | Glycine [cytosol] + L-histidine [extracellular space] -> Glycine [extracellular space] + L-histidine [cytosol] | several | - | 100760403 and 100689315 | -
Y+LAT2 Utilized transport | Sodium (1+) [extracellular space] + Glycine [extracellular space] + Ornithine [cytosol] -> Sodium (1+) [cytosol] + Glycine [cytosol] + Ornithine [extracellular space] | several | - | 100760403 and 100689315 | -
D-Serine/Glycine reversible exchange | Glycine [cytosol] + D-serine [extracellular space] <-> Glycine [extracellular space] + D-serine [cytosol] | several | - | 100689315 and 100769905 | -
Y+LAT2 Utilized transport | Sodium (1+) [extracellular space] + Glycine [extracellular space] + L-histidine [cytosol] -> Sodium (1+) [cytosol] + Glycine [cytosol] + L-histidine [extracellular space] | several | - | 100760403 and 100689315 | -
L-Serine/Glycine reversible exchange | L-serine [extracellular space] + Glycine [cytosol] <-> L-serine [cytosol] + Glycine [extracellular space] | several | - | 100689315 and 100769905 | -
L-threonine/glycine reversible exchange | L-threonine [extracellular space] + Glycine [cytosol] <-> L-threonine [cytosol] + Glycine [extracellular space] | several | - | 100689315 and 100769905 | -
Amino Acid-Polyamine-Organocation (APC) TCDB:2.A.3.8.1 | L-glutamine [cytosol] + Glycine [extracellular space] <-> L-glutamine [extracellular space] + Glycine [cytosol] | several | - | - | -
Y+LAT2 Utilized transport | Sodium (1+) [extracellular space] + L-glutamine [extracellular space] + L-histidine [cytosol] -> Sodium (1+) [cytosol] + L-glutamine [cytosol] + L-histidine [extracellular space] | several | - | 100760403 and 100689315 | -
L-cysteine/L-glutamine reversible exchanger | L-cysteine [extracellular space] + L-glutamine [cytosol] <-> L-cysteine [cytosol] + L-glutamine [extracellular space] | several | - | 100689315 and 100769905 | -
L-serine/L-cysteine Na-dependent exchange (Ser-L in) | Sodium (1+) [extracellular space] + L-cysteine [cytosol] + L-serine [extracellular space] -> Sodium (1+) [cytosol] + L-cysteine [extracellular space] + L-serine [cytosol] | several | - | (100689351) or (100763902) | -
Y+LAT2 Utilized transport | Sodium (1+) [extracellular space] + L-cysteine [extracellular space] + Ornithine [cytosol] -> Sodium (1+) [cytosol] + L-cysteine [cytosol] + Ornithine [extracellular space] | several | - | 100760403 and 100689315 | -
L-cysteine/L-threonine Na-dependent exchange (Thr-L in) | Sodium (1+) [extracellular space] + L-cysteine [cytosol] + L-threonine [extracellular space] -> Sodium (1+) [cytosol] + L-cysteine [extracellular space] + L-threonine [cytosol] | several | - | (100689351) or (100763902) | -
Y+LAT2 Utilized transport | Sodium (1+) [extracellular space] + L-cysteine [extracellular space] + L-histidine [cytosol] -> Sodium (1+) [cytosol] + L-cysteine [cytosol] + L-histidine [extracellular space] | several | - | 100760403 and 100689315 | -
transport of L-Cysteine into the cell and efflux of L-Phenylalanine out of the cell by LAT2 on the basolateral surfaces of kidney and intestine and Amino Acid-Polyamine-Organocation (APC) TCDB:2.A.3.8.1 | L-phenylalanine [cytosol] + L-cysteine [extracellular space] <-> L-cysteine [cytosol] + L-phenylalanine [extracellular space] | several | - | - | -
Amino Acid-Polyamine-Organocation (APC) TCDB:2.A.3.8.1 | L-cysteine [cytosol] + L-serine [extracellular space] <-> L-cysteine [extracellular space] + L-serine [cytosol] | several | - | - | -
Amino Acid-Polyamine-Organocation (APC) TCDB:2.A.3.8.1 | L-cysteine [cytosol] + L-methionine [extracellular space] <-> L-methionine [cytosol] + L-cysteine [extracellular space] | several | - | - | -
Amino Acid-Polyamine-Organocation (APC) TCDB:2.A.3.8.1 | L-cysteine [cytosol] + L-tryptophan [extracellular space] <-> L-cysteine [extracellular space] + L-tryptophan [cytosol] | several | - | - | -
Amino Acid-Polyamine-Organocation (APC) TCDB:2.A.3.8.1 | L-cysteine [cytosol] + L-tyrosine [extracellular space] <-> L-cysteine [extracellular space] + L-tyrosine [cytosol] | several | - | - | -
Y+LAT2 Utilized transport | Sodium (1+) [extracellular space] + L-serine [extracellular space] + L-tyrosine [cytosol] -> Sodium (1+) [cytosol] + L-serine [cytosol] + L-tyrosine [extracellular space] | several | - | 100760403 and 100689315 | -
Betaine transport (sodium symport) (2:1) | 2 Sodium (1+) [extracellular space] + glycine betaine [extracellular space] <-> 2 Sodium (1+) [cytosol] + glycine betaine [cytosol] | several | - | 100752445 | -
bicarbonate transport (Na/HCO3 2:1 cotransport) | 2 Sodium (1+) [extracellular space] + Bicarbonate [extracellular space] <-> Bicarbonate [cytosol] + 2 Sodium (1+) [cytosol] | several | - | 100771517 | -
bilirubin transport via bicarbonate countertransport | Bicarbonate [cytosol] + bilirubin(2-) [extracellular space] <-> Bicarbonate [extracellular space] + bilirubin(2-) [cytosol] | several | - | 100774298 | -
Resistance-Nodulation-Cell Division (RND) TCDB:2.A.60.1.14 | Bicarbonate [cytosol] + bilirubin(2-) [extracellular space] + Reduced glutathione [cytosol] <-> Bicarbonate [extracellular space] + bilirubin(2-) [cytosol] + Reduced glutathione [extracellular space] | several | - | - | -
Resistance-Nodulation-Cell Division (RND) TCDB:2.A.60.1.14 | Bicarbonate [cytosol] + taurocholic acid [extracellular space] + Reduced glutathione [cytosol] <-> Bicarbonate [extracellular space] + taurocholic acid [cytosol] + Reduced glutathione [extracellular space] | several | - | - | -
Resistance-Nodulation-Cell Division (RND) TCDB:2.A.60.1.14 | Bicarbonate [cytosol] + Reduced glutathione [cytosol] + taurochenodeoxycholic acid [extracellular space] <-> Bicarbonate [extracellular space] + taurochenodeoxycholic acid [cytosol] + Reduced glutathione [extracellular space] | several | - | - | -
Resistance-Nodulation-Cell Division (RND) TCDB:2.A.60.1.14 | Bicarbonate [cytosol] + L-thyroxine [extracellular space] + Reduced glutathione [cytosol] <-> Bicarbonate [extracellular space] + L-thyroxine [cytosol] + Reduced glutathione [extracellular space] | several | - | - | -
Resistance-Nodulation-Cell Division (RND) TCDB:2.A.60.1.14 | Bicarbonate [cytosol] + 3,3,5-triiodo-L-thyronine [extracellular space] + Reduced glutathione [cytosol] <-> Bicarbonate [extracellular space] + 3,3,5-triiodo-L-thyronine [cytosol] + Reduced glutathione [extracellular space] | several | - | - | -
Resistance-Nodulation-Cell Division (RND) TCDB:2.A.60.1.14 | Bicarbonate [cytosol] + prostaglandin E2(1-) [extracellular space] + Reduced glutathione [cytosol] <-> Bicarbonate [extracellular space] + prostaglandin E2(1-) [cytosol] + Reduced glutathione [extracellular space] | several | - | - | -
Resistance-Nodulation-Cell Division (RND) TCDB:2.A.60.1.5 | Bicarbonate [cytosol] + leukotriene C4(2-) [extracellular space] + Reduced glutathione [cytosol] <-> Bicarbonate [extracellular space] + leukotriene C4(2-) [cytosol] + Reduced glutathione [extracellular space] | several | - | - | -
Resistance-Nodulation-Cell Division (RND) TCDB:2.A.60.1.5 | Bicarbonate [cytosol] + Reduced glutathione [cytosol] + leukotriene E4(1-) [extracellular space] <-> Bicarbonate [extracellular space] + Reduced glutathione [extracellular space] + leukotriene E4(1-) [cytosol] | several | - | - | -
Resistance-Nodulation-Cell Division (RND) TCDB:2.A.60.1.14 | Bicarbonate [cytosol] + histamium [extracellular space] + Reduced glutathione [cytosol] <-> Bicarbonate [extracellular space] + histamium [cytosol] + Reduced glutathione [extracellular space] | several | - | - | -
Resistance-Nodulation-Cell Division (RND) TCDB:2.A.60.1.14 | Bicarbonate [cytosol] + Norepinephrine [extracellular space] + Reduced glutathione [cytosol] <-> Bicarbonate [extracellular space] + Norepinephrine [cytosol] + Reduced glutathione [extracellular space] | several | - | - | -
Resistance-Nodulation-Cell Division (RND) TCDB:2.A.60.1.14 | Bicarbonate [cytosol] + serotonin(1+) [extracellular space] + Reduced glutathione [cytosol] <-> Bicarbonate [extracellular space] + serotonin(1+) [cytosol] + Reduced glutathione [extracellular space] | several | - | - | -
Resistance-Nodulation-Cell Division (RND) TCDB:2.A.60.1.2 | Bicarbonate [cytosol] + Reduced glutathione [cytosol] + leukotriene D4(1-) [extracellular space] <-> Bicarbonate [extracellular space] + Reduced glutathione [extracellular space] + leukotriene D4(1-) [cytosol] | several | - | - | -
Resistance-Nodulation-Cell Division (RND) TCDB:2.A.60.1.2 | Bicarbonate [cytosol] + Reduced glutathione [cytosol] + leukotriene A4(1-) [extracellular space] <-> Bicarbonate [extracellular space] + leukotriene A4(1-) [cytosol] + Reduced glutathione [extracellular space] | several | - | - | -
Resistance-Nodulation-Cell Division (RND) TCDB:2.A.60.1.2 | Bicarbonate [cytosol] + Reduced glutathione [cytosol] + leukotriene B4(1-) [extracellular space] <-> Bicarbonate [extracellular space] + leukotriene B4(1-) [cytosol] + Reduced glutathione [extracellular space] | several | - | - | -
Resistance-Nodulation-Cell Division (RND) TCDB:2.A.60.1.2 | Bicarbonate [cytosol] + Reduced glutathione [cytosol] + leukotriene F4 [extracellular space] <-> Bicarbonate [extracellular space] + Reduced glutathione [extracellular space] + leukotriene F4 [cytosol] | several | - | - | -
Resistance-Nodulation-Cell Division (RND) TCDB:2.A.60.1.2 | Bicarbonate [cytosol] + Reduced glutathione [cytosol] + prostaglandin A1(1-) [extracellular space] <-> Bicarbonate [extracellular space] + Reduced glutathione [extracellular space] + prostaglandin A1(1-) [cytosol] | several | - | - | -
Organic anion transporter 5 Utilized transport | prostaglandin A1(1-) [extracellular space] <-> prostaglandin A1(1-) [cytosol] | several | - | - | -
Resistance-Nodulation-Cell Division (RND) TCDB:2.A.60.1.2 | Bicarbonate [cytosol] + Reduced glutathione [cytosol] + Prostaglandin A2 [extracellular space] <-> Bicarbonate [extracellular space] + Reduced glutathione [extracellular space] + Prostaglandin A2 [cytosol] | several | - | - | -
Organic anion transporter 5 Utilized transport | Prostaglandin A2 [extracellular space] <-> Prostaglandin A2 [cytosol] | several | - | - | -
Resistance-Nodulation-Cell Division (RND) TCDB:2.A.60.1.2 | Bicarbonate [cytosol] + Reduced glutathione [cytosol] + prostaglandin-b1 [extracellular space] <-> Bicarbonate [extracellular space] + Reduced glutathione [extracellular space] + prostaglandin-b1 [cytosol] | several | - | - | -
Organic anion transporter 5 Utilized transport | prostaglandin-b1 [extracellular space] <-> prostaglandin-b1 [cytosol] | several | - | - | -
Resistance-Nodulation-Cell Division (RND) TCDB:2.A.60.1.2 | Bicarbonate [cytosol] + Reduced glutathione [cytosol] + prostaglandin-b2 [extracellular space] <-> Bicarbonate [extracellular space] + Reduced glutathione [extracellular space] + prostaglandin-b2 [cytosol] | several | - | - | -
Organic anion transporter 5 Utilized transport | prostaglandin-b2 [extracellular space] <-> prostaglandin-b2 [cytosol] | several | - | - | -
Resistance-Nodulation-Cell Division (RND) TCDB:2.A.60.1.2 | Bicarbonate [cytosol] + Reduced glutathione [cytosol] + prostaglandin C1(1-) [extracellular space] <-> Bicarbonate [extracellular space] + Reduced glutathione [extracellular space] + prostaglandin C1(1-) [cytosol] | several | - | - | -
Organic anion transporter 5 Utilized transport | prostaglandin C1(1-) [extracellular space] <-> prostaglandin C1(1-) [cytosol] | several | - | - | -
Resistance-Nodulation-Cell Division (RND) TCDB:2.A.60.1.2 | Bicarbonate [cytosol] + Reduced glutathione [cytosol] + prostaglandin-c2 [extracellular space] <-> Bicarbonate [extracellular space] + Reduced glutathione [extracellular space] + prostaglandin-c2 [cytosol] | several | - | - | -
Organic anion transporter 5 Utilized transport | prostaglandin-c2 [extracellular space] <-> prostaglandin-c2 [cytosol] | several | - | - | -
Resistance-Nodulation-Cell Division (RND) TCDB:2.A.60.1.2 | Bicarbonate [cytosol] + Reduced glutathione [cytosol] + prostaglandin-d1 [extracellular space] <-> Bicarbonate [extracellular space] + Reduced glutathione [extracellular space] + prostaglandin-d1 [cytosol] | several | - | - | -
Organic anion transporter 5 Utilized transport | prostaglandin-d1 [extracellular space] <-> prostaglandin-d1 [cytosol] | several | - | - | -
Resistance-Nodulation-Cell Division (RND) TCDB:2.A.60.1.2 | Bicarbonate [cytosol] + prostaglandin D2(1-) [extracellular space] + Reduced glutathione [cytosol] <-> Bicarbonate [extracellular space] + prostaglandin D2(1-) [cytosol] + Reduced glutathione [extracellular space] | several | - | - | -
Resistance-Nodulation-Cell Division (RND) TCDB:2.A.60.1.2 | Bicarbonate [cytosol] + Reduced glutathione [cytosol] + prostaglandin-d3 [extracellular space] <-> Bicarbonate [extracellular space] + Reduced glutathione [extracellular space] + prostaglandin-d3 [cytosol] | several | - | - | -
Organic anion transporter 5 Utilized transport | prostaglandin-d3 [extracellular space] <-> prostaglandin-d3 [cytosol] | several | - | - | -
Resistance-Nodulation-Cell Division (RND) TCDB:2.A.60.1.2 | Bicarbonate [cytosol] + prostaglandin E1(1-) [extracellular space] + Reduced glutathione [cytosol] <-> Bicarbonate [extracellular space] + prostaglandin E1(1-) [cytosol] + Reduced glutathione [extracellular space] | several | - | - | -
Resistance-Nodulation-Cell Division (RND) TCDB:2.A.60.1.2 | Bicarbonate [cytosol] + Reduced glutathione [cytosol] + Prostaglandin E3 [extracellular space] <-> Bicarbonate [extracellular space] + Reduced glutathione [extracellular space] + Prostaglandin E3 [cytosol] | several | - | - | -
Organic anion transporter 5 Utilized transport | Prostaglandin E3 [extracellular space] <-> Prostaglandin E3 [cytosol] | several | - | - | -
Resistance-Nodulation-Cell Division (RND) TCDB:2.A.60.1.2 | Bicarbonate [cytosol] + Reduced glutathione [cytosol] + prostaglandin-f1alpha [extracellular space] <-> Bicarbonate [extracellular space] + Reduced glutathione [extracellular space] + prostaglandin-f1alpha [cytosol] | several | - | - | -
Organic anion transporter 5 Utilized transport | prostaglandin-f1alpha [extracellular space] <-> prostaglandin-f1alpha [cytosol] | several | - | - | -
Resistance-Nodulation-Cell Division (RND) TCDB:2.A.60.1.2 | Bicarbonate [cytosol] + prostaglandin F2alpha(1-) [extracellular space] + Reduced glutathione [cytosol] <-> Bicarbonate [extracellular space] + prostaglandin F2alpha(1-) [cytosol] + Reduced glutathione [extracellular space] | several | - | - | -
Resistance-Nodulation-Cell Division (RND) TCDB:2.A.60.1.2 | Bicarbonate [cytosol] + Reduced glutathione [cytosol] + prostaglandin-f2beta [extracellular space] <-> Bicarbonate [extracellular space] + Reduced glutathione [extracellular space] + prostaglandin-f2beta [cytosol] | several | - | - | -
Organic anion transporter 5 Utilized transport | prostaglandin-f2beta [extracellular space] <-> prostaglandin-f2beta [cytosol] | several | - | - | -
Resistance-Nodulation-Cell Division (RND) TCDB:2.A.60.1.2 | Bicarbonate [cytosol] + Reduced glutathione [cytosol] + prostaglandin-g2 [extracellular space] <-> Bicarbonate [extracellular space] + Reduced glutathione [extracellular space] + prostaglandin-g2 [cytosol] | several | - | - | -
Organic anion transporter 5 Utilized transport | prostaglandin-g2 [extracellular space] <-> prostaglandin-g2 [cytosol] | several | - | - | -
Resistance-Nodulation-Cell Division (RND) TCDB:2.A.60.1.2 | Bicarbonate [cytosol] + Reduced glutathione [cytosol] + prostaglandin H2(1-) [extracellular space] <-> Bicarbonate [extracellular space] + Reduced glutathione [extracellular space] + prostaglandin H2(1-) [cytosol] | several | - | - | -
Resistance-Nodulation-Cell Division (RND) TCDB:2.A.60.1.2 | Bicarbonate [cytosol] + Reduced glutathione [cytosol] + prostaglandin I2(1-) [extracellular space] <-> Bicarbonate [extracellular space] + Reduced glutathione [extracellular space] + prostaglandin I2(1-) [cytosol] | several | - | - | -
dehydroepiandrosterone sulfate transport via bicarbonate countertransport | Bicarbonate [cytosol] + 3beta-hydroxyandrost-5-en-17-one 3-sulfate(1-) [extracellular space] <-> Bicarbonate [extracellular space] + 3beta-hydroxyandrost-5-en-17-one 3-sulfate(1-) [cytosol] | several | - | (100771487) or (100774298) or (100771780) or (100763633) | -
dheas intracellular transport | 3beta-hydroxyandrost-5-en-17-one 3-sulfate(1-) [endoplasmic reticulum] <-> 3beta-hydroxyandrost-5-en-17-one 3-sulfate(1-) [cytosol] | several | - | - | -
Organic anion transporter 5 Utilized transport | 3beta-hydroxyandrost-5-en-17-one 3-sulfate(1-) [extracellular space] <-> 3beta-hydroxyandrost-5-en-17-one 3-sulfate(1-) [cytosol] | several | - | - | -
estradiol glucuronide transport via bicarbonate countertransport | Bicarbonate [cytosol] + 17beta-estradiol 3-glucosiduronic acid [extracellular space] <-> Bicarbonate [extracellular space] + 17beta-estradiol 3-glucosiduronic acid [cytosol] | several | - | 100774298 | -
17-beta-D-glucuronide transport (ATP-dependent) | H2O [cytosol] + ATP(4-) [cytosol] + 17beta-estradiol 3-glucosiduronic acid [cytosol] -> H+ [cytosol] + ADP(3-) [cytosol] + phosphate [cytosol] + 17beta-estradiol 3-glucosiduronic acid [extracellular space] | several | - | (100766754) or (100689208) or (100689220) or (100767558) | -
estrone 3-sulfate transport via bicarbonate countertransport | Bicarbonate [cytosol] + estrone 3-sulfate(1-) [extracellular space] <-> Bicarbonate [extracellular space] + estrone 3-sulfate(1-) [cytosol] | several | - | (100771487) or (100774298) or (100771780) or (100763633) or (100759262) | -
Organic anion transporter 5 Utilized transport | estrone 3-sulfate(1-) [extracellular space] <-> estrone 3-sulfate(1-) [cytosol] | several | - | - | -
bicarbonate transport (Na/HCO3 cotransport) | Sodium (1+) [extracellular space] + Bicarbonate [extracellular space] <-> Bicarbonate [cytosol] + Sodium (1+) [cytosol] | several | - | (100770901) or (100766143) | -
leukotriene C4 transport via bicarbonate countertransport | Bicarbonate [cytosol] + leukotriene C4(2-) [extracellular space] <-> Bicarbonate [extracellular space] + leukotriene C4(2-) [cytosol] | several | - | 100774298 | -
prostaglandin transport via bicarbonate countertransport | Bicarbonate [cytosol] + prostaglandin D2(1-) [extracellular space] <-> Bicarbonate [extracellular space] + prostaglandin D2(1-) [cytosol] | several | - | 100771580 | -
prostaglandin transport via bicarbonate countertransport | Bicarbonate [cytosol] + prostaglandin E1(1-) [extracellular space] <-> Bicarbonate [extracellular space] + prostaglandin E1(1-) [cytosol] | several | - | (100760145) or (100771580) | -
prostaglandin transport via bicarbonate countertransport | Bicarbonate [cytosol] + prostaglandin E2(1-) [extracellular space] <-> Bicarbonate [extracellular space] + prostaglandin E2(1-) [cytosol] | several | - | (100771487) or (100771780) or (100774298) or (100756146) or (100763633) or (100760145) or (100771580) | -
taurocholate transport via bicarbonate countertransport | Bicarbonate [cytosol] + taurocholic acid [extracellular space] <-> Bicarbonate [extracellular space] + taurocholic acid [cytosol] | several | - | (100771487) or (100771780) or (100774298) or (100763633) or (100756146) | -
T4 transport via bicarbonate countertransport | Bicarbonate [cytosol] + L-thyroxine [extracellular space] <-> Bicarbonate [extracellular space] + L-thyroxine [cytosol] | several | - | (100771487) or (100771780) or (100774298) or (100772065) or (100763633) | -
T3 transport via bicarbonate countertransport | Bicarbonate [cytosol] + 3,3,5-triiodo-L-thyronine [extracellular space] <-> Bicarbonate [extracellular space] + 3,3,5-triiodo-L-thyronine [cytosol] | several | - | (100771487) or (100771780) or (100774298) or (100756146) or (100759262) | -
Prostaglandin H2 transport | Bicarbonate [cytosol] + prostaglandin H2(1-) [extracellular space] <-> Bicarbonate [extracellular space] + prostaglandin H2(1-) [cytosol] | several | - | - | -
Prostaglandin I2 transport | Bicarbonate [cytosol] + prostaglandin I2(1-) [extracellular space] <-> Bicarbonate [extracellular space] + prostaglandin I2(1-) [cytosol] | several | - | - | -
Organic anion transporter 5 Utilized transport | prostaglandin I2(1-) [extracellular space] <-> prostaglandin I2(1-) [cytosol] | several | - | - | -
Organic anion transporter 5 Utilized transport | prostaglandin H2(1-) [extracellular space] <-> prostaglandin H2(1-) [cytosol] | several | - | - | -
T3 transport via facilitated diffusion | 3,3,5-triiodo-L-thyronine [extracellular space] <-> 3,3,5-triiodo-L-thyronine [cytosol] | several | - | 100762444 | -
T4 transport via facilitated diffusion | L-thyroxine [extracellular space] <-> L-thyroxine [cytosol] | several | - | 100762444 | -
ABC bile acid transporter | H2O [cytosol] + ATP(4-) [cytosol] + taurocholic acid [cytosol] -> H+ [cytosol] + ADP(3-) [cytosol] + phosphate [cytosol] + taurocholic acid [extracellular space] | several | - | (100762480) or (100767558) | -
taurocholate transport via sodium cotransport | 2 Sodium (1+) [extracellular space] + taurocholic acid [extracellular space] -> 2 Sodium (1+) [cytosol] + taurocholic acid [cytosol] | several | - | (100756998) or (100689396) | -
Histidine transport (Na, H coupled) and Transport of L-Histidine into the cell coupled with co-transport with Sodium and counter transport with proton by SNAT5 transporter. | H+ [cytosol] + 2 Sodium (1+) [extracellular space] + L-histidine [extracellular space] <-> H+ [extracellular space] + 2 Sodium (1+) [cytosol] + L-histidine [cytosol] | several | - | (100767098) or (100754504) | -
L-histidine transport via diffusion and Transport of L-Histidine by y+ transporter (HISCAT1) | L-histidine [extracellular space] <-> L-histidine [cytosol] | several | - | 100769795 | -
Y+LAT2 Utilized transport | L-histidine [cytosol] + L-lysinium(1+) [extracellular space] <-> L-histidine [extracellular space] + L-lysinium(1+) [cytosol] | several | - | 100760403 and 100689315 | -
L-histidine transport in via sodium symport | Sodium (1+) [extracellular space] + L-histidine [extracellular space] -> Sodium (1+) [cytosol] + L-histidine [cytosol] | several | - | (100769511) or (100689188) or (100769795) or (100751194) or (100758864) or (100769158) or (100762871) or (100762288) | -
Y+LAT2 Utilized transport | L-histidine [cytosol] + Ornithine [extracellular space] <-> L-histidine [extracellular space] + Ornithine [cytosol] | several | - | 100760403 and 100689315 | -
Amino Acid-Polyamine-Organocation (APC) TCDB:2.A.3.8.15 | L-serine [cytosol] + L-histidine [extracellular space] -> L-serine [extracellular space] + L-histidine [cytosol] | several | - | 100760403 and 100689315 | -
Y+LAT2 Utilized transport | Sodium (1+) [extracellular space] + L-alanine [extracellular space] + L-histidine [cytosol] -> Sodium (1+) [cytosol] + L-alanine [cytosol] + L-histidine [extracellular space] | several | - | 100760403 and 100689315 | -
Amino Acid-Polyamine-Organocation (APC) TCDB:2.A.3.8.15 | L-methionine [cytosol] + L-histidine [extracellular space] -> L-histidine [cytosol] + L-methionine [extracellular space] | several | - | 100760403 and 100689315 | -
Y+LAT2 Utilized transport | Sodium (1+) [extracellular space] + L-serine [extracellular space] + L-histidine [cytosol] -> Sodium (1+) [cytosol] + L-serine [cytosol] + L-histidine [extracellular space] | several | - | 100760403 and 100689315 | -
Amino Acid-Polyamine-Organocation (APC) TCDB:2.A.3.8.15 | L-histidine [extracellular space] + L-tryptophan [cytosol] -> L-histidine [cytosol] + L-tryptophan [extracellular space] | several | - | 100760403 and 100689315 | -
Y+LAT2 Utilized transport | Sodium (1+) [extracellular space] + L-histidine [cytosol] + L-methionine [extracellular space] -> L-methionine [cytosol] + Sodium (1+) [cytosol] + L-histidine [extracellular space] | several | - | 100760403 and 100689315 | -
Amino Acid-Polyamine-Organocation (APC) TCDB:2.A.3.8.15 | L-phenylalanine [cytosol] + L-histidine [extracellular space] -> L-phenylalanine [extracellular space] + L-histidine [cytosol] | several | - | 100760403 and 100689315 | -
Y+LAT2 Utilized transport | Sodium (1+) [extracellular space] + L-histidine [cytosol] + L-tryptophan [extracellular space] -> Sodium (1+) [cytosol] + L-histidine [extracellular space] + L-tryptophan [cytosol] | several | - | 100760403 and 100689315 | -
Amino Acid-Polyamine-Organocation (APC) TCDB:2.A.3.8.15 | L-histidine [extracellular space] + L-tyrosine [cytosol] -> L-histidine [cytosol] + L-tyrosine [extracellular space] | several | - | 100760403 and 100689315 | -
Y+LAT2 Utilized transport | Sodium (1+) [extracellular space] + L-phenylalanine [extracellular space] + L-histidine [cytosol] -> L-phenylalanine [cytosol] + Sodium (1+) [cytosol] + L-histidine [extracellular space] | several | - | 100760403 and 100689315 | -
Amino Acid-Polyamine-Organocation (APC) TCDB:2.A.3.8.15 | L-histidine [extracellular space] + L-leucine [cytosol] -> L-histidine [cytosol] + L-leucine [extracellular space] | several | - | 100760403 and 100689315 | -
Y+LAT2 Utilized transport | Sodium (1+) [extracellular space] + L-histidine [cytosol] + L-tyrosine [extracellular space] -> Sodium (1+) [cytosol] + L-histidine [extracellular space] + L-tyrosine [cytosol] | several | - | 100760403 and 100689315 | -
Amino Acid-Polyamine-Organocation (APC) TCDB:2.A.3.8.15 | L-proline [cytosol] + L-histidine [extracellular space] -> L-proline [extracellular space] + L-histidine [cytosol] | several | - | 100760403 and 100689315 | -
Y+LAT2 Utilized transport | Sodium (1+) [extracellular space] + L-histidine [cytosol] + L-leucine [extracellular space] -> Sodium (1+) [cytosol] + L-histidine [extracellular space] + L-leucine [cytosol] | several | - | 100760403 and 100689315 | -
Amino Acid-Polyamine-Organocation (APC) TCDB:2.A.3.8.15 | L-histidine [extracellular space] + L-valine [cytosol] -> L-histidine [cytosol] + L-valine [extracellular space] | several | - | 100760403 and 100689315 | -
Y+LAT2 Utilized transport | Sodium (1+) [extracellular space] + L-proline [extracellular space] + L-histidine [cytosol] -> L-proline [cytosol] + Sodium (1+) [cytosol] + L-histidine [extracellular space] | several | - | 100760403 and 100689315 | -
Amino Acid-Polyamine-Organocation (APC) TCDB:2.A.3.8.15 | L-threonine [cytosol] + L-histidine [extracellular space] -> L-threonine [extracellular space] + L-histidine [cytosol] | several | - | 100760403 and 100689315 | -
Y+LAT2 Utilized transport | Sodium (1+) [extracellular space] + L-histidine [cytosol] + L-valine [extracellular space] -> Sodium (1+) [cytosol] + L-histidine [extracellular space] + L-valine [cytosol] | several | - | 100760403 and 100689315 | -
Amino Acid-Polyamine-Organocation (APC) TCDB:2.A.3.8.15 | L-histidine [extracellular space] + L-homoserine [cytosol] -> L-histidine [cytosol] + L-homoserine [extracellular space] | several | - | 100760403 and 100689315 | -
Y+LAT2 Utilized transport | Sodium (1+) [extracellular space] + L-threonine [extracellular space] + L-histidine [cytosol] -> Sodium (1+) [cytosol] + L-threonine [cytosol] + L-histidine [extracellular space] | several | - | 100760403 and 100689315 | -
Amino Acid-Polyamine-Organocation (APC) TCDB:2.A.3.8.15 | L-histidine [extracellular space] + L-isoleucine [cytosol] -> L-histidine [cytosol] + L-isoleucine [extracellular space] | several | - | 100760403 and 100689315 | -
Y+LAT2 Utilized transport | Sodium (1+) [extracellular space] + L-histidine [cytosol] + L-homoserine [extracellular space] -> Sodium (1+) [cytosol] + L-histidine [extracellular space] + L-homoserine [cytosol] | several | - | 100760403 and 100689315 | -
Amino Acid-Polyamine-Organocation (APC) TCDB:2.A.3.8.1 | L-homoserine [cytosol] + L-leucine [extracellular space] <-> L-homoserine [extracellular space] + L-leucine [cytosol] | several | - | 100768667 and 100689315 | -
L-homoserine via sodium symport | Sodium (1+) [extracellular space] + L-homoserine [extracellular space] -> Sodium (1+) [cytosol] + L-homoserine [cytosol] | several | - | (100689176) or (100771829) or (100772617) | -
Amino Acid-Polyamine-Organocation (APC) TCDB:2.A.3.8.1 | L-proline [extracellular space] + L-homoserine [cytosol] <-> L-proline [cytosol] + L-homoserine [extracellular space] | several | - | 100768667 and 100689315 | -
Amino Acid-Polyamine-Organocation (APC) TCDB:2.A.3.8.1 | L-homoserine [cytosol] + L-valine [extracellular space] <-> L-homoserine [extracellular space] + L-valine [cytosol] | several | - | 100768667 and 100689315 | -
Amino Acid-Polyamine-Organocation (APC) TCDB:2.A.3.8.1 | L-threonine [extracellular space] + L-homoserine [cytosol] <-> L-threonine [cytosol] + L-homoserine [extracellular space] | several | - | 100768667 and 100689315 | -
Y+LAT2 Utilized transport | Sodium (1+) [extracellular space] + L-serine [cytosol] + L-homoserine [extracellular space] -> Sodium (1+) [cytosol] + L-serine [extracellular space] + L-homoserine [cytosol] | several | - | 100760403 and 100689315 | -
Y+LAT2 Utilized transport | Sodium (1+) [extracellular space] + L-serine [extracellular space] + L-homoserine [cytosol] -> Sodium (1+) [cytosol] + L-serine [cytosol] + L-homoserine [extracellular space] | several | - | 100760403 and 100689315 | -
Y+LAT2 Utilized transport | L-methionine [cytosol] + Sodium (1+) [extracellular space] + L-homoserine [extracellular space] -> Sodium (1+) [cytosol] + L-homoserine [cytosol] + L-methionine [extracellular space] | several | - | 100760403 and 100689315 | -
Y+LAT2 Utilized transport | Sodium (1+) [extracellular space] + L-homoserine [cytosol] + L-methionine [extracellular space] -> L-methionine [cytosol] + Sodium (1+) [cytosol] + L-homoserine [extracellular space] | several | - | 100760403 and 100689315 | -
Y+LAT2 Utilized transport | Sodium (1+) [extracellular space] + L-homoserine [extracellular space] + L-tryptophan [cytosol] -> Sodium (1+) [cytosol] + L-homoserine [cytosol] + L-tryptophan [extracellular space] | several | - | 100760403 and 100689315 | -

Subsystem: TRANSPORT, EXTRACELLULAR